# Cardiolipin Biosynthesis CL(10:0/16:1(11Z)/18:1(11Z)/24:1(9Z)) (PW005393)

Organism: Saccharomyces cerevisiae S288C
Source: YMDB

## Reactions of these enzymes among the pathway's metabolites
1. PA(10:0/16:1(11Z)) + Hydrogen Ion + Cytidine triphosphate => Pyrophosphate + CDP-DG(10:0/16:1(11Z)); enzyme: Phosphatidate cytidylyltransferase (CDS1), Phosphatidate cytidylyltransferase, mitochondrial (TAM41)
2. CDP-DG(10:0/16:1(11Z)) + Glycerol 3-phosphate => PGP(16:0/16:0) + Hydrogen Ion + Cytidine monophosphate; enzyme: CDP-diacylglycerol--glycerol-3-phosphate 3-phosphatidyltransferase (PGS1)
3. PGP(16:0/16:0) + water => phosphate + PG(16:0/16:0); enzyme: Phosphatidylglycerophosphatase GEP4, mitochondrial (GEP4)
4. PG(16:0/16:0) + CDP-DG(18:1(11Z)/24:1(9Z)) => Cytidine monophosphate + Hydrogen Ion + CL(10:0/16:1(11Z)/18:1(11Z)/24:1(9Z)); enzyme: Cardiolipin synthase (CRD1)
5. CL(10:0/16:1(11Z)/18:1(11Z)/24:1(9Z)) => 1-MLCL(0:0/16:0/16:0/16:0); enzyme: Cld1p (N1P9W4)
6. 2-MLCL(16:0/16:0/16:0/0:0) => CL(10:0/16:1(11Z)/18:1(11Z)/24:1(9Z)); enzyme: Taz1p (N1NWI7)

## Proteins
Probable 1-acyl-sn-glycerol-3-phosphate acyltransferase (SLC1, YDL052C, P33333); Glycerol-3-phosphate O-acyltransferase 1 (GPT1, YBL011W, P32784); Glycerol-3-phosphate O-acyltransferase 2 (GPT2, YKR067W, P36148); Lysophospholipid acyltransferase (ALE1, YOR175C, Q08548); CDP-diacylglycerol--glycerol-3-phosphate 3-phosphatidyltransferase (PGS1, YCL004W, P25578); Phosphatidate cytidylyltransferase (CDS1, YBR029C, P38221); Cardiolipin synthase (CRD1, YDL142C, Q07560); Lipase 5 (TGL5, YOR081C, Q12043); Lipase 4 (TGL4, YKR089C, P36165); Phosphatidylglycerophosphatase GEP4, mitochondrial (GEP4, YHR100C, P38812); Taz1p (N1NWI7); Cld1p (N1P9W4); Mitochondrial distribution and morphology protein 35 (MDM35, YKL053C-A, O60200); Mitochondrial distribution and morphology protein 10 (MDM10, YAL010C, P18409); Maintenance of mitochondrial morphology protein 1 (MMM1, YLL006W, P41800); Mitochondrial distribution and morphology protein 34 (MDM34, YGL219C, P53083); Phosphatidate cytidylyltransferase, mitochondrial (TAM41, YGR046W, P53230); Protein UPS1, mitochondrial (UPS1, YLR193C, Q05776); Lysophosphatidic acid:oleoyl-CoA acyltransferase 1 (LOA1, YPR139C, Q06508); Mitochondrial distribution and morphology protein 12 (MDM12, YOL009C, Q92328)

## Metabolites
Coenzyme A; Glycerol 3-phosphate; Pyrophosphate; LPA(16:0/0:0); Cytidine triphosphate; Palmityl-CoA; Dihydroxyacetone phosphate; Cytidine monophosphate; NADPH; NADP; hexadec-2-enoyl-CoA; palmitoyl-CoA; hydron; water; phosphate; PA(16:0/16:1(9Z)); CL(10:0/16:1(11Z)/18:1(11Z)/24:1(9Z)); 1-MLCL(0:0/16:0/16:0/16:0); 2-MLCL(16:0/16:0/16:0/0:0); CDP-DG(10:0/16:1(11Z)); CDP-DG(18:1(11Z)/24:1(9Z)); PA(10:0/16:1(11Z)); PGP(16:0/16:0); PG(16:0/16:0); Glycerone phosphate